Path2Models BMID000000141318: Selenocompound metabolism
Organism: Rickettsia prowazekii str. BuV67-CWPP
3 reactions and 3 genes.
The model assigns no subsystems; reactions are grouped by the KEGG pathway of their KEGG reaction, so a group may be only a fragment of its pathway. Arrows are two-way because the pipeline did not curate directions.

reaction | equation | compartment | EC | gene rule | PMID
MNXR15372_i: Hydrogen selenide:NADP+ oxidoreductase | 2 H(+) + 3 H2O + 3 NADP(+) + hydrogen selenide ⇌ 5 H(+) + selenous acid + 3 NADPH | intracellular | 1.8.1.2, 1.8.1.9 | MA1_02165 or MA1_02475 | -
MNXR59708_i: Selenomethionine:tRNAMet ligase (AMP-forming) | diphosphate(3-) + AMP + Sem-tRNA(Met) ⇌ L-selenomethionine + ATP + tRNA(Met) | intracellular | 6.1.1.10 | MA1_03275 | -
MNXR61128_i: methaneselenol:NADP+ oxidoreductase | 2 H2O + 2 NADP(+) + methylselenol ⇌ 2 H(+) + Methylselenic acid + 2 NADPH | intracellular | 1.8.1.9 | MA1_02165 or MA1_02475 | -

Genes: MA1_02165, MA1_02475, MA1_03275